One subsystem of EMBL GEMs Selenomonas ruminantium subsp lactilytica TAM6421, a genome-scale metabolic model of Selenomonas ruminantium subsp lactilytica TAM6421: 74 reactions and 3 genes.
The model file names no subsystems; reactions are grouped by the subsystem or pathway that their identifiers have in BiGG, VMH, KEGG or MetaCyc, so a group may be only a fragment of its pathway.

reaction | equation | compartment | EC | gene rule | PMID
5-Dehydro-D-gluconate transport via diffusion (extracellular to periplasm) | 5-Dehydro-D-gluconate [extracellular space] ⇌ 5-Dehydro-D-gluconate [periplasm] | several | - | - | -
N-Acetyl-D-glucosamine transport via diffusion (extracellular to periplasm) | N-Acetyl-D-glucosamine [extracellular space] ⇌ N-Acetyl-D-glucosamine [periplasm] | several | - | - | -
Acetate transport via diffusion (extracellular to periplasm) | Acetate [extracellular space] ⇌ Acetate [periplasm] | several | - | WP_014424703.1 | -
Adenine transport via diffusion (extracellular to periplasm) | Adenine [extracellular space] ⇌ Adenine [periplasm] | several | - | - | -
D-alanyl-D-alanine (DalaDala) transport via diffusion (extracellular to periplasm) | D-Alanyl-D-alanine [extracellular space] ⇌ D-Alanyl-D-alanine [periplasm] | several | - | - | -
L-arginine transport via diffusion (extracellular to periplasm) | L-Arginine [extracellular space] ⇌ L-Arginine [periplasm] | several | - | - | -
L-asparagine transport via diffusion (extracellular to periplasm) | L-Asparagine [extracellular space] ⇌ L-Asparagine [periplasm] | several | - | - | -
Arsenite transport via diffusion (extracellular to periplasm) | Arsenite [extracellular space] ⇌ Arsenite [periplasm] | several | - | - | -
Butyrate transport via diffusion (extracellular to periplasm) | Butyrate (n-C4:0) [extracellular space] ⇌ Butyrate (n-C4:0) [periplasm] | several | - | WP_014424703.1 | -
Calcium (Ca+2) transport via diffusion (extracellular to periplasm) | Calcium [extracellular space] ⇌ Calcium [periplasm] | several | 3.6.3.8 | WP_014424703.1 | -
Cadmium (Cd+2) transport via diffusion (extracellular to periplasm) | Cadmium [extracellular space] ⇌ Cadmium [periplasm] | several | - | WP_014424703.1 | -
Cellobiose transport transport via diffusion extracellular to periplasm | Cellobiose [extracellular space] ⇌ Cellobiose [periplasm] | several | - | WP_014430947.1 | -
Cellobiose transport via permease | Cellobiose [periplasm] → Cellobiose [cytosol] | several | - | - | -
Chloride (Cl-1) transport via diffusion (extracellular to periplasm) | Chloride [extracellular space] ⇌ Chloride [periplasm] | several | - | WP_014424703.1 | -
CO2 transport via diffusion (extracellular to periplasm) | CO2 [extracellular space] ⇌ CO2 [periplasm] | several | - | WP_014424703.1 | -
Cobalt (Co+2) transport via diffusion (extracellular to periplasm) | Co2+ [extracellular space] ⇌ Co2+ [periplasm] | several | - | WP_014424703.1 | -
Copper (Cu+2) transport via diffusion (extracellular to periplasm) | Cu2+ [extracellular space] ⇌ Cu2+ [periplasm] | several | - | WP_014424703.1 | -
D-Alanine transport via diffusion (extracellular to periplasm) | D-Alanine [extracellular space] ⇌ D-Alanine [periplasm] | several | - | - | -
D-arabinose transport via diffusion (extracellular to periplasm) | D Arabinose [extracellular space] ⇌ D Arabinose [periplasm] | several | - | WP_014430947.1 | -
Decanoate transport via diffusion (extracellular to periplasm) | Decanoate (n-C10:0) [extracellular space] ⇌ Decanoate (n-C10:0) [periplasm] | several | - | - | -
Deoxyribose transport via diffusion extracellular to periplasm | Deoxyribose [extracellular space] ⇌ Deoxyribose [periplasm] | several | - | - | -
Ethanol transport via diffusion (extracellular to periplasm) | Ethanol [extracellular space] ⇌ Ethanol [periplasm] | several | - | WP_014424703.1 | -
Iron (II) transport via diffusion (extracellular to periplasm) | Fe2+ [extracellular space] ⇌ Fe2+ [periplasm] | several | - | WP_014424703.1 | -
Iron (III) transport via diffusion (extracellular to periplasm) | Fe3+ [extracellular space] ⇌ Fe3+ [periplasm] | several | - | WP_014424703.1 | -
Formate transport via diffusion (extracellular to periplasm) | Formate [extracellular space] ⇌ Formate [periplasm] | several | - | WP_014424703.1 | -
D-glucose 1-phosphate transport via diffusion | D-Glucose 1-phosphate [extracellular space] ⇌ D-Glucose 1-phosphate [periplasm] | several | - | - | -
Glycero-3-phosphoethanolamine transport via diffusion (extracellular to periplasm) | Sn-Glycero-3-phosphoethanolamine [extracellular space] ⇌ Sn-Glycero-3-phosphoethanolamine [periplasm] | several | - | - | -
D-galactose 1-phosphate transport via diffusion (extracellular to periplasm) | Alpha-D-Galactose 1-phosphate [extracellular space] ⇌ Alpha-D-Galactose 1-phosphate [periplasm] | several | - | - | -
D-galacturonate transport via diffusion (extracellular to periplasm) | D-Galacturonate [extracellular space] ⇌ D-Galacturonate [periplasm] | several | - | WP_014424703.1 | -
D-glucuronat transport via diffusion (extracellular to periplasm) | D-Glucuronate [extracellular space] ⇌ D-Glucuronate [periplasm] | several | - | WP_014424703.1 | -
L-glutamine transport via diffusion (extracellular to periplasm) | L-Glutamine [extracellular space] ⇌ L-Glutamine [periplasm] | several | - | - | -
Glycerol transport via diffusion (extracellular to periplasm) | Glycerol [extracellular space] ⇌ Glycerol [periplasm] | several | - | WP_014424703.1 | -
H2O transport via diffusion (extracellular to periplasm) | H2O [extracellular space] ⇌ H2O [periplasm] | several | - | WP_014424703.1 (can also be spontaneous) | -
Hydrogen transport via diffusion (extracellular to periplasm) | H2 [extracellular space] ⇌ H2 [periplasm] | several | - | WP_014424703.1 | -
Proton transport via diffusion (extracellular to periplasm) | H+ [extracellular space] ⇌ H+ [periplasm] | several | - | WP_014424703.1 | -
Hypoxanthine transport via diffusion (extracellular to periplasm) | Hypoxanthine [extracellular space] ⇌ Hypoxanthine [periplasm] | several | - | WP_014424703.1 | -
L-idonate transport via diffusion (extracellular to periplasm) | L-Idonate [extracellular space] ⇌ L-Idonate [periplasm] | several | - | - | -
L-isoleucine transport via diffusion (extracellular to periplasm) | L-Isoleucine [extracellular space] ⇌ L-Isoleucine [periplasm] | several | - | WP_014424703.1 | -
Potassium transport via diffusion (extracellular to periplasm) | Potassium [extracellular space] ⇌ Potassium [periplasm] | several | - | WP_014424703.1 | -
L-alanyl-D-glutamate transport via diffusion (extracellular to periplasm) | L-alanine-D-glutamate [extracellular space] ⇌ L-alanine-D-glutamate [periplasm] | several | - | - | -
L-alanyl-L-glutamate transport via diffusion (extracellular to periplasm) | L-alanine-L-glutamate [extracellular space] ⇌ L-alanine-L-glutamate [periplasm] | several | - | - | -
Lactose transport via diffusion (extracellular to periplasm) | Lactose [extracellular space] ⇌ Lactose [periplasm] | several | - | - | -
L-leucine transport via diffusion (extracellular to periplasm) | L-Leucine [extracellular space] ⇌ L-Leucine [periplasm] | several | - | WP_014424703.1 | -
L-lysine transport via diffusion (extracellular to periplasm) | L-Lysine [extracellular space] ⇌ L-Lysine [periplasm] | several | - | WP_014424703.1 | -
Methanol transport via diffusion (extracellular to periplasm) | Methanol [extracellular space] ⇌ Methanol [periplasm] | several | - | WP_014424703.1 | -
Magnesium (Mg+2) transport via diffusion (extracellular to periplasm) | Magnesium [extracellular space] ⇌ Magnesium [periplasm] | several | - | WP_014424703.1 | -
Manganese (Mn+2) transport via diffusion (extracellular to periplasm) | Mn2+ [extracellular space] ⇌ Mn2+ [periplasm] | several | - | WP_014424703.1 | -
Molybdate transport via diffusion (extracellular to periplasm) | Molybdate [extracellular space] ⇌ Molybdate [periplasm] | several | - | WP_014424703.1 | -
Sodium transport via diffusion (extracellular to periplasm) | Sodium [extracellular space] ⇌ Sodium [periplasm] | several | - | WP_014424703.1 | -
Ammonia transport via diffusion (extracellular to periplasm) | Ammonium [extracellular space] ⇌ Ammonium [periplasm] | several | - | WP_014424703.1 (can also be spontaneous) | -
Nickel transport via diffusion (extracellular to periplasm) | Nickel [extracellular space] ⇌ Nickel [periplasm] | several | - | WP_014424703.1 | -
Nitrite transport via diffusion (extracellular to periplasm) | Nitrite [extracellular space] ⇌ Nitrite [periplasm] | several | - | WP_014424703.1 | -
Nitrate transport via diffusion (extracellular to periplasm) | Nitrate [extracellular space] ⇌ Nitrate [periplasm] | several | - | WP_014424703.1 | -
Octanoate transport via diffusion (extracellular to periplasm) | Octanoate (n-C8:0) [extracellular space] ⇌ Octanoate (n-C8:0) [periplasm] | several | - | - | -
L-phenylalanine transport via diffusion (extracellular to periplasm) | L-Phenylalanine [extracellular space] ⇌ L-Phenylalanine [periplasm] | several | - | - | -
Phosphate transport via diffusion (extracellular to periplasm) | Phosphate [extracellular space] ⇌ Phosphate [periplasm] | several | - | WP_014424703.1 | -
Pantothenate transport via diffusion (extracellular to periplasm) | (R)-Pantothenate [extracellular space] ⇌ (R)-Pantothenate [periplasm] | several | - | - | -
Propionate transport via diffusion | Propionate (n-C3:0) [extracellular space] ⇌ Propionate (n-C3:0) [periplasm] | several | - | WP_014424703.1 | -
L-proline transport via diffusion (extracellular to periplasm) | L-Proline [extracellular space] ⇌ L-Proline [periplasm] | several | - | - | -
Putrescine transport via diffusion (extracellular to periplasm) | Putrescine [extracellular space] ⇌ Putrescine [periplasm] | several | - | - | -
Pyruvate transport via diffusion (extracellular to periplasm) | Pyruvate [extracellular space] ⇌ Pyruvate [periplasm] | several | - | WP_014424703.1 | -
Raffinose transport transport via diffusion extracellular to periplasm | Raffinose [extracellular space] ⇌ Raffinose [periplasm] | several | - | WP_014430947.1 | -
Ribose transport via diffusion (extracellular to periplasm) | D-Ribose [extracellular space] ⇌ D-Ribose [periplasm] | several | - | - | -
Salicin transport transport via diffusion extracellular to periplasm | Salicin [extracellular space] ⇌ Salicin [periplasm] | several | - | WP_014430947.1 | -
Sulfite transport via diffusion (extracellular to periplasm) | Sulfite [extracellular space] ⇌ Sulfite [periplasm] | several | - | WP_014424703.1 | -
Sulfate transport via diffusion (extracellular to periplasm) | Sulfate [extracellular space] ⇌ Sulfate [periplasm] | several | - | WP_014424703.1 | -
Sucrose transport transport via diffusion (extracellular to periplasm) | Sucrose [extracellular space] ⇌ Sucrose [periplasm] | several | - | - | -
Sucrose transport via permease | Sucrose [periplasm] → Sucrose [cytosol] | several | - | WP_014431187.1 | -
Trehalose transport via diffusion (extracellular to periplasm) | Trehalose [extracellular space] ⇌ Trehalose [periplasm] | several | - | - | -
L-tryptophan transport via diffusion (extracellular to periplasm) | L-Tryptophan [extracellular space] ⇌ L-Tryptophan [periplasm] | several | - | - | -
Thiosulfate transport via diffusion (extracellular to periplasm) | Thiosulfate [extracellular space] ⇌ Thiosulfate [periplasm] | several | - | WP_014424703.1 | -
Uracil transport via diffusion (extracellular to periplasm) | Uracil [extracellular space] ⇌ Uracil [periplasm] | several | - | - | -
L-valine transport via diffusion (extracellular to periplasm) | L-Valine [extracellular space] ⇌ L-Valine [periplasm] | several | - | WP_014424703.1 | -
Zinc (Zn+2) transport via diffusion (extracellular to periplasm) | Zinc [extracellular space] ⇌ Zinc [periplasm] | several | - | WP_014424703.1 | -

Genes: WP_014424703.1, WP_014430947.1, WP_014431187.1

Subsystem: Transport, Outer Membrane Porin